One subsystem of AGORA 1.03 Enterococcus faecalis OG1RF, ATCC 47077, a genome-scale metabolic model of Enterococcus faecalis OG1RF, ATCC 47077: 12 reactions and 14 genes.

1. S-adenosylhomocysteine nucleosidase reversible, EC 3.2.2.9
   S-Adenosyl-L-homocysteine + Water ⇌ Adenine + S-Ribosyl-L-homocysteine  (cytosol)
   Genes: 474186.10.peg.2033 and 474186.10.peg.2033

2. S-ribosylhomocysteine cleavage enzyme, EC 4.4.1.21
   S-Ribosyl-L-homocysteine → 4,5-dihydroxy-2,3-pentanedione + L-homocysteine  (cytosol)
   Genes: 474186.10.peg.937

3. Cystathionine Beta-Synthase, EC 4.2.1.22
   L-homocysteine + L-serine → L-cystathionine + Water  (cytosol)
   Genes: 474186.10.peg.228

4. Cystathionine G-Lyase, EC 4.4.1.1
   L-cystathionine + Water → 2-Oxobutanoate + L-cysteine + Ammonium  (cytosol)
   Genes: 474186.10.peg.229

5. Cysteine Desulfhydrase, EC 4.4.1.1, 4.4.1.28, 4.4.1.8
   L-cysteine + Water → Hydrogen sulfide + Ammonium + pyruvate  (cytosol)
   Genes: 474186.10.peg.2502 or 474186.10.peg.229

6. cysteine synthase, EC 2.5.1.47, 2.5.1.65
   O-Acetyl-L-serine + Hydrogen sulfide → acetate + L-cysteine + proton  (cytosol)
   Genes: 474186.10.peg.1279 or 474186.10.peg.228

7. cysteine synthase (Thiosulfate)
   O-Acetyl-L-serine + Reduced thioredoxin + thiosulfate(2-) ⇌ acetate + L-cysteine + proton + Sulfite + Oxidized thioredoxin  (cytosol)
   Genes: 474186.10.peg.1279 or 474186.10.peg.228

8. cystathionine b-lyase, EC 4.4.1.8
   L-cystathionine + Water → L-homocysteine + Ammonium + pyruvate  (cytosol)
   Genes: 474186.10.peg.2502

9. 5 methyltetrahydropteroyltriglutamate homocysteine S methyltransferase
   5 Methyltetrahydropteroyltri L glutamate + L-homocysteine → L-methionine + Tetrahydropteroyltri L glutamate  (cytosol)

10. Methionine Adenosyltransferase, EC 2.5.1.6
   ATP + Water + L-methionine → S-Adenosyl-L-methionine + hydrogenphosphate + Diphosphate  (cytosol)
   Genes: 474186.10.peg.509

11. Serine acetyltransferase (EC 2.3.1.30)
   Acetyl-CoA + L-serine → O-Acetyl-L-serine + Coenzyme A  (cytosol)
   Genes: 474186.10.peg.2212 or 474186.10.peg.41 or 474186.10.peg.894

12. L-Serine Ammonia-Lyase Ec:4.3.1.17
   L-serine → Ammonium + pyruvate  (cytosol)
   Genes: (474186.10.peg.91 or 474186.10.peg.2056) and (474186.10.peg.2055 or 474186.10.peg.90)

Subsystem: Methionine and cysteine metabolism